icosapentaenoate biosynthesis III (8-desaturase, mammals) in an organism or community that the file does not name
Subsystem of C_symbiosum (DriesClose/Validation-PaRMMoSaHN), a genome-scale metabolic model of an organism or community that the file does not name. It holds 33 reactions.

1. Butanoate:CoA ligase (AMP-forming), EC 6.2.1.3
   ATP + CoA + Butyrate => PPi + H+ + AMP + Butyryl-CoA  (cytosol)
   KEGG R01176; MetaNetX MNXR106852

2. Palmitate:CoA ligase (AMP-forming), EC 6.2.1.3
   ATP + CoA + Palmitate => PPi + H+ + AMP + Palmitoyl-CoA  (cytosol)
   KEGG R01280; MetaNetX MNXR99153

3. FACOAL140(ISO), EC 6.2.1.3
   ATP + CoA + fa1 => PPi + AMP + fa1coa  (cytosol)

4. FACOAL150(anteiso), EC 6.2.1.3
   ATP + CoA + fa4 => PPi + AMP + fa4coa  (cytosol)

5. FACOAL150(ISO), EC 6.2.1.3
   ATP + CoA + fa3 => PPi + AMP + fa3coa  (cytosol)

6. FACOAL160(ISO), EC 6.2.1.3
   ATP + CoA + fa6 => PPi + AMP + fa6coa  (cytosol)

7. FACOAL170(anteiso), EC 6.2.1.3
   ATP + CoA + fa12 => PPi + AMP + fa12coa  (cytosol)

8. FACOAL170(ISO), EC 6.2.1.3
   ATP + CoA + fa11 => PPi + AMP + fa11coa  (cytosol)

9. acyl-coenzyme A ligase, EC 6.2.1.3
   ATP + CoA + Myristic acid => PPi + H+ + AMP + Myristoyl-CoA  (cytosol)

10. fatty-acid-CoA ligase (decanoate transport via vectoral Co-A coupling), EC 6.2.1.3
   ATP [cytosol] + CoA [cytosol] + H+ [extracellular space] + Decanoate [extracellular space] => PPi [cytosol] + 2 H+ [cytosol] + AMP [cytosol] + Decanoyl-CoA [cytosol]

11. fatty-acid-CoA ligase (dodecanoate transport via vectoral Co-A coupling), EC 6.2.1.3
   ATP [cytosol] + CoA [cytosol] + H+ [extracellular space] + ddca [extracellular space] => PPi [cytosol] + 2 H+ [cytosol] + AMP [cytosol] + Lauroyl-CoA [cytosol]

12. fatty-acid-CoA ligase (tetradecanoate transport via vectoral Co-A coupling), EC 6.2.1.3
   ATP [cytosol] + CoA [cytosol] + H+ [extracellular space] + Myristic acid [extracellular space] => PPi [cytosol] + 2 H+ [cytosol] + AMP [cytosol] + Myristoyl-CoA [cytosol]

13. fatty-acid-CoA ligase (tetradecenoate transport via vectoral Co-A coupling), EC 6.2.1.3
   ATP [cytosol] + CoA [cytosol] + H+ [extracellular space] + tetradecenoate [extracellular space] => PPi [cytosol] + H+ [cytosol] + AMP [cytosol] + Tetradecenoyl-CoA [cytosol]

14. fatty-acid-CoA ligase (hexadecanoate transport via vectoral Co-A coupling), EC 6.2.1.3
   ATP [cytosol] + CoA [cytosol] + H+ [extracellular space] + Palmitate [extracellular space] => PPi [cytosol] + 2 H+ [cytosol] + AMP [cytosol] + Palmitoyl-CoA [cytosol]

15. fatty-acid-CoA ligase (hexadecenoate transport via vectoral Co-A coupling), EC 6.2.1.3
   ATP [cytosol] + CoA [cytosol] + H+ [extracellular space] + hexadecenoate [extracellular space] => PPi [cytosol] + H+ [cytosol] + AMP [cytosol] + Hexadecenoyl-CoA [cytosol]

16. fatty-acid-CoA ligase (octadecanoate transport via vectoral Co-A coupling), EC 6.2.1.3
   ATP [cytosol] + CoA [cytosol] + H+ [extracellular space] + ocdca [extracellular space] => PPi [cytosol] + 2 H+ [cytosol] + AMP [cytosol] + strcoa [cytosol]

17. fatty-acid-CoA ligase (octadecenoate transport via vectoral Co-A coupling), EC 6.2.1.3
   ATP [cytosol] + CoA [cytosol] + H+ [extracellular space] + octadecenoate [extracellular space] => PPi [cytosol] + H+ [cytosol] + AMP [cytosol] + Octadecenoyl-CoA [cytosol]

18. fatty-acid-CoA ligase (hexanoate transport via vectoral Co-A coupling), EC 6.2.1.3
   ATP [cytosol] + CoA [cytosol] + H+ [extracellular space] + Hexanoate [extracellular space] => PPi [cytosol] + 2 H+ [cytosol] + AMP [cytosol] + Hexanoyl-CoA [cytosol]

19. fatty-acid-CoA ligase (octanoate transport via vectoral Co-A coupling), EC 6.2.1.3
   ATP [cytosol] + CoA [cytosol] + H+ [extracellular space] + octanoate [extracellular space] => PPi [cytosol] + 2 H+ [cytosol] + AMP [cytosol] + Octanoyl-CoA [cytosol]

20. octanoyl-CoA ligase, EC 6.2.1.3
   ATP + CoA + octanoate => PPi + H+ + AMP + Octanoyl-CoA  (cytosol)
   MetaNetX MNXR99205

21. fatty-acid--CoA ligase (octadecynoate), EC 6.2.1.3
   ATP + CoA + octadecynoate => PPi + AMP + Octadecynoyl-CoA  (cytosol)

22. acyl-coenzyme A ligase, EC 6.2.1.3
   ATP + CoA + ocdca => PPi + H+ + AMP + strcoa  (cytosol)
   MetaNetX MNXR99164

23. acyl-coenzyme A ligase, EC 6.2.1.3
   ATP + CoA + ddca => PPi + H+ + AMP + Lauroyl-CoA  (cytosol)
   MetaNetX MNXR120051

24. fatty-acid--CoA ligase (decanoate), peroxisomal, EC 6.2.1.3
   ATP + CoA + Decanoate => PPi + H+ + AMP + Decanoyl-CoA  (cytosol)
   MetaNetX MNXR118203

25. fatty-acid--CoA ligase (Iso-C16:1), EC 6.2.1.3
   ATP + CoA + Fatty acid (Iso-C16:1) <=> PPi + H+ + AMP + Iso-C16:1 CoA  (cytosol)

26. fatty-acid--CoA ligase (anteiso-C17:1), EC 6.2.1.3
   ATP + CoA + Fatty acid (Anteiso-C17:1) <=> PPi + H+ + AMP + Anteiso-C17:1 CoA  (cytosol)

27. fatty-acid--CoA ligase (Iso-C17:1), EC 6.2.1.3
   ATP + CoA + Fatty acid (Iso-C17:1) <=> PPi + H+ + AMP + Iso-C17:1 CoA  (cytosol)

28. fatty-acid--CoA ligase (Iso-C14:0), EC 6.2.1.3
   ATP + CoA + fa1 => PPi + AMP + Iso-C14:0 CoA  (cytosol)

29. fatty-acid--CoA ligase (anteiso-C15:0), EC 6.2.1.3
   ATP + CoA + fa4 => PPi + AMP + Anteiso-C15:0 CoA  (cytosol)

30. fatty-acid--CoA ligase (Iso-C15:0), EC 6.2.1.3
   ATP + CoA + fa3 => PPi + AMP + Iso-C15:0 CoA  (cytosol)

31. fatty-acid--CoA ligase (Iso-C16:0), EC 6.2.1.3
   ATP + CoA + fa6 => PPi + AMP + Iso-C16:0 CoA  (cytosol)

32. fatty-acid--CoA ligase (Iso-C17:0), EC 6.2.1.3
   ATP + CoA + fa11 => PPi + AMP + Iso-C17:0 CoA  (cytosol)

33. acyl coa transferase (c18:1(c9)), EC 6.2.1.3
   ATP + CoA + Oleate => PPi + H+ + AMP + cis-octadec-9-enoyl-coa  (cytosol)
   MetaNetX MNXR122919